Transport in Saccharomyces cerevisiae S288C (part 27 of 50)
Subsystem of modelSCE_COL (edkerk/pcSecYeastSpecies), a genome-scale metabolic model of Saccharomyces cerevisiae S288C. It holds 9744 reactions and 290 genes.
The model file names no subsystems; reactions are grouped by the subsystem or pathway that their identifiers have in BiGG, VMH, KEGG or MetaCyc, so a group may be only a fragment of its pathway.

reaction | equation | compartment | EC | gene rule | PMID
r_2529_1_complex_formation | YHR123W_folding [Golgi membrane] → r_2529_1_complex [cytoplasm] | several | - | - | -
r_2530_1_complex_formation | YHR123W_folding [Golgi membrane] → r_2530_1_complex [cytoplasm] | several | - | - | -
r_2531_1_complex_formation | YHR123W_folding [Golgi membrane] → r_2531_1_complex [cytoplasm] | several | - | - | -
r_2532_1_complex_formation | YHR123W_folding [Golgi membrane] → r_2532_1_complex [cytoplasm] | several | - | - | -
r_2533_1_complex_formation | YHR123W_folding [Golgi membrane] → r_2533_1_complex [cytoplasm] | several | - | - | -
r_2534_1_complex_formation | YHR123W_folding [Golgi membrane] → r_2534_1_complex [cytoplasm] | several | - | - | -
r_2535_1_complex_formation | YHR123W_folding [Golgi membrane] → r_2535_1_complex [cytoplasm] | several | - | - | -
YHR162W_importing_m: Importing YHR162W into m | YHR162W_peptide [cytoplasm] → YHR162W_peptide [mitochondrion] | several | - | - | -
YHR162W_subunit_export_m: export YHR162W subunit from m | YHR162W_subunit [mitochondrion] → YHR162W_subunit [cytoplasm] | several | - | - | -
YHR190W_Post_translation_PSTA_sec_BIP_NEFS_complex | 11 H2O [cytoplasm] + 11 ATP [cytoplasm] + YHR190W_translocate_3 [cytoplasm] → 11 H+ [cytoplasm] + 11 phosphate [cytoplasm] + 11 ADP [cytoplasm] + YHR190W [endoplasmic reticulum] | several | - | - | -
YHR190W_ERADM_sec_Sbh1p_Sss1p_Ssh1p_Cdc48p_Ubx2p_Ufd1p_Npl4p_complex | 8 Ubiquitin_for_Transfer [cytoplasm] + YHR190W_misf_G5 [endoplasmic reticulum] → 8 Ubiquitin [cytoplasm] + YHR190W_misf_G6 [cytoplasm] | several | - | - | -
YHR190W_COPII_ERGL_sec_Sec13p_Sec31p_Sec16p_Sed4p_Sec5p_Sec17p_complex: YHR190W_COPII_common_ERGLA_Sec12p_Sar1p_Sec23p_Sec24p_Erv29p COPII formation | YHR190W_COP_coated [endoplasmic reticulum] → YHR190W_COP_coated [cytoplasm] | several | - | - | -
YHR190W_COPII_ERGL_sec_Ypt1p_Uso1p_bug1p_Bet3p_Bet5p_Trs20p_Trs23p_Trs31p_Trs33p_complex: YHR190W_COPII_common_ERGLA_Ypt1p_Uso1p_bug1p_Bet3p_Bet5p_Trs20p_Trs23p_Trs31p_Trs33p COPII fusion | H2O [cytoplasm] + GTP [cytoplasm] + YHR190W_COP_coated [cytoplasm] → H+ [cytoplasm] + phosphate [cytoplasm] + GDP [cytoplasm] + YHR190W [Golgi] | several | - | - | -
YHR190W_GLER_COPI_formation_sec_Arf1p_Gea1p_Gea2p_Rer1p_Erd2p_Cop1p_Sec26p_Sec27p_Sec21p_Ret2p_Sec28p_Ret3p_complex: YHR190W mature GLER COPI formation Arf1p Gea1p Gea2p Rer1p Erd2p Cop1p Sec26p Sec27p Sec21p Ret2p Sec28p Ret3p | 2 H2O [cytoplasm] + 2 GTP [cytoplasm] + YHR190W_mature [Golgi] → 2 H+ [cytoplasm] + 2 phosphate [cytoplasm] + 2 GDP [cytoplasm] + YHR190W_mature_COPI_G1 [cytoplasm] | several | - | - | -
YHR190W_GLER_COPI_uncoating_and_fission_sec_Rer1p_Ret2p_Cop1p_Sec27p_Sec21p_Bet1p_complex: YHR190W mature GLER COPI uncoating and fission Rer1p Ret2p Cop1p Sec27p Sec21p Bet1p | YHR190W_mature_COPI_G1 [cytoplasm] → YHR190W_mature [endoplasmic reticulum] | several | - | - | -
YHR190W_GLER3_Final_demand: YHR190W_mature_GLER3_final demand | YHR190W_mature [endoplasmic reticulum] → YHR190W_folding [endoplasmic reticulum membrane] | several | - | - | -
r_1012_complex_formation | YHR190W_folding [endoplasmic reticulum membrane] → r_1012_complex [cytoplasm] | several | - | - | -
YHR208W_importing_m: Importing YHR208W into m | YHR208W_peptide [cytoplasm] → YHR208W_peptide [mitochondrion] | several | - | - | -
YHR208W_subunit_export_m: export YHR208W subunit from m | YHR208W_subunit [mitochondrion] → YHR208W_subunit [cytoplasm] | several | - | - | -
YHR215W_co_translation_TC_sec_SPC_complex: YHR215W Signal peptidase | H2O [cytoplasm] + YHR215W_translocate_3 [cytoplasm] → YHR215W [endoplasmic reticulum] + YHR215W_sp [endoplasmic reticulum] | several | - | - | -
YHR215W_export_sp_to_c: YHR215W_export sp to cytosol | YHR215W_sp [endoplasmic reticulum] → YHR215W_sp [cytoplasm] | several | - | - | -
YHR215W_ERADL_sec_Sbh1p_Sss1p_Ssh1p_Cdc48p_Ubx2p_Ufd1p_Npl4p_complex: YHR215W_M9_Survaliancecplx formation of misfoled protein_Yos9p_Hrd1p_Hrd3p | 8 Ubiquitin_for_Transfer [cytoplasm] + YHR215W_M9_misf_G5 [endoplasmic reticulum] → 8 Ubiquitin [cytoplasm] + YHR215W_M9_misf_G6 [cytoplasm] | several | - | - | -
YHR215W_ERAD7A_sec_Dsk2p_Rad23p_Png1p_Uba1p_complex: YHR215W M9 ERAD sec Dsk2p Rad23p Png1p Uba1p complex | YHR215W_M9_misf_G6 [cytoplasm] → 20 N-acetyl-alpha-D-glucosamine 1-phosphate [cytoplasm] + 70 D-mannose [endoplasmic reticulum] + YHR215W_misfolding [cytoplasm] | several | - | - | -
YHR215W_COPII_ERGL_sec_Sec13p_Sec31p_Sec16p_Sed4p_Sec5p_Sec17p_complex: YHR215W_M8_COPII_common_ERGLA_Sec12p_Sar1p_Sec23p_Sec24p_Erv29p COPII formation | YHR215W_M8_COP_coated [endoplasmic reticulum] → YHR215W_M8_COP_coated [cytoplasm] | several | - | - | -
YHR215W_COPII_ERGL_sec_Ypt1p_Uso1p_bug1p_Bet3p_Bet5p_Trs20p_Trs23p_Trs31p_Trs33p_complex: YHR215W_M8_COPII_common_ERGLA_Ypt1p_Uso1p_bug1p_Bet3p_Bet5p_Trs20p_Trs23p_Trs31p_Trs33p COPII fusion | H2O [cytoplasm] + GTP [cytoplasm] + YHR215W_M8_COP_coated [cytoplasm] → H+ [cytoplasm] + phosphate [cytoplasm] + GDP [cytoplasm] + YHR215W_M8 [Golgi] | several | - | - | -
YHR215W_LDSV_sec_Arf1p_Sec3p_Sec5p_Sec6p_Sec8p_Sec10p_Sec15p_Exo70p_Exo84p_Sec4p_Chc1p_Clc1p_complex: YHR215W M8 GNG G4 mature LDSV Arf1p Sec3p Sec5p Sec6p Sec8p Sec10p Sec15p Exo70p Exo84p Sec4p Chc1p Clc1p | H2O [cytoplasm] + GTP [cytoplasm] + YHR215W_M8_GNG_G4_mature [Golgi] → H+ [cytoplasm] + phosphate [cytoplasm] + GDP [cytoplasm] + YHR215W_folding [cell envelope] | several | - | - | -
r_0116_4_complex_formation | YHR215W_folding [cell envelope] → r_0116_4_complex [cytoplasm] | several | - | - | -
YIL006W_importing_m: Importing YIL006W into m | YIL006W_peptide [cytoplasm] → YIL006W_peptide [mitochondrion] | several | - | - | -
YIL006W_subunit_export_m: export YIL006W subunit from m | YIL006W_subunit [mitochondrion] → YIL006W_subunit [cytoplasm] | several | - | - | -
YIL009W_Post_translation_PSTA_sec_BIP_NEFS_complex | 17 H2O [cytoplasm] + 17 ATP [cytoplasm] + YIL009W_translocate_3 [cytoplasm] → 17 H+ [cytoplasm] + 17 phosphate [cytoplasm] + 17 ADP [cytoplasm] + YIL009W [endoplasmic reticulum] | several | - | - | -
YIL009W_ERADL_sec_Sbh1p_Sss1p_Ssh1p_Cdc48p_Ubx2p_Ufd1p_Npl4p_complex: YIL009W_Survaliancecplx formation of misfoled protein_Yos9p_Hrd1p_Hrd3p | 8 Ubiquitin_for_Transfer [cytoplasm] + YIL009W_misf_G5 [endoplasmic reticulum] → 8 Ubiquitin [cytoplasm] + YIL009W_misf_G6 [cytoplasm] | several | - | - | -
YIL009W_COPII_ERGL_sec_Sec13p_Sec31p_Sec16p_Sed4p_Sec5p_Sec17p_complex: YIL009W_COPII_common_ERGLA_Sec12p_Sar1p_Sec23p_Sec24p_Erv29p COPII formation | YIL009W_COP_coated [endoplasmic reticulum] → YIL009W_COP_coated [cytoplasm] | several | - | - | -
YIL009W_COPII_ERGL_sec_Ypt1p_Uso1p_bug1p_Bet3p_Bet5p_Trs20p_Trs23p_Trs31p_Trs33p_complex: YIL009W_COPII_common_ERGLA_Ypt1p_Uso1p_bug1p_Bet3p_Bet5p_Trs20p_Trs23p_Trs31p_Trs33p COPII fusion | H2O [cytoplasm] + GTP [cytoplasm] + YIL009W_COP_coated [cytoplasm] → H+ [cytoplasm] + phosphate [cytoplasm] + GDP [cytoplasm] + YIL009W [Golgi] | several | - | - | -
YIL009W_LDSV_sec_Arf1p_Sec3p_Sec5p_Sec6p_Sec8p_Sec10p_Sec15p_Exo70p_Exo84p_Sec4p_Chc1p_Clc1p_complex: YIL009W mature LDSV Arf1p Sec3p Sec5p Sec6p Sec8p Sec10p Sec15p Exo70p Exo84p Sec4p Chc1p Clc1p | H2O [cytoplasm] + GTP [cytoplasm] + YIL009W_mature [Golgi] → H+ [cytoplasm] + phosphate [cytoplasm] + GDP [cytoplasm] + YIL009W_folding [cell envelope] | several | - | - | -
r_2209_fwd_complex_formation | YIL009W_folding [cell envelope] → r_2209_fwd_complex [cytoplasm] | several | - | - | -
r_2209_rvs_complex_formation | YIL009W_folding [cell envelope] → r_2209_rvs_complex [cytoplasm] | several | - | - | -
r_2210_fwd_complex_formation | YIL009W_folding [cell envelope] → r_2210_fwd_complex [cytoplasm] | several | - | - | -
r_2210_rvs_complex_formation | YIL009W_folding [cell envelope] → r_2210_rvs_complex [cytoplasm] | several | - | - | -
r_2211_fwd_complex_formation | YIL009W_folding [cell envelope] → r_2211_fwd_complex [cytoplasm] | several | - | - | -
r_2211_rvs_complex_formation | YIL009W_folding [cell envelope] → r_2211_rvs_complex [cytoplasm] | several | - | - | -
r_2212_fwd_complex_formation | YIL009W_folding [cell envelope] → r_2212_fwd_complex [cytoplasm] | several | - | - | -
r_2212_rvs_complex_formation | YIL009W_folding [cell envelope] → r_2212_rvs_complex [cytoplasm] | several | - | - | -
YIL010W_Post_translation_PSTA_sec_BIP_NEFS_complex | 5 H2O [cytoplasm] + 5 ATP [cytoplasm] + YIL010W_translocate_3 [cytoplasm] → 5 H+ [cytoplasm] + 5 phosphate [cytoplasm] + 5 ADP [cytoplasm] + YIL010W [endoplasmic reticulum] | several | - | - | -
YIL010W_ERADL_sec_Sbh1p_Sss1p_Ssh1p_Cdc48p_Ubx2p_Ufd1p_Npl4p_complex: YIL010W_DSB_Survaliancecplx formation of misfoled protein_Yos9p_Hrd1p_Hrd3p | 8 Ubiquitin_for_Transfer [cytoplasm] + YIL010W_DSB_misf_G5 [endoplasmic reticulum] → 8 Ubiquitin [cytoplasm] + YIL010W_DSB_misf_G6 [cytoplasm] | several | - | - | -
YIL010W_COPII_ERGL_sec_Sec13p_Sec31p_Sec16p_Sed4p_Sec5p_Sec17p_complex: YIL010W_DSB_COPII_common_ERGLA_Sec12p_Sar1p_Sec23p_Sec24p_Erv29p COPII formation | YIL010W_DSB_COP_coated [endoplasmic reticulum] → YIL010W_DSB_COP_coated [cytoplasm] | several | - | - | -
YIL010W_COPII_ERGL_sec_Ypt1p_Uso1p_bug1p_Bet3p_Bet5p_Trs20p_Trs23p_Trs31p_Trs33p_complex: YIL010W_DSB_COPII_common_ERGLA_Ypt1p_Uso1p_bug1p_Bet3p_Bet5p_Trs20p_Trs23p_Trs31p_Trs33p COPII fusion | H2O [cytoplasm] + GTP [cytoplasm] + YIL010W_DSB_COP_coated [cytoplasm] → H+ [cytoplasm] + phosphate [cytoplasm] + GDP [cytoplasm] + YIL010W_DSB [Golgi] | several | - | - | -
YIL010W_transportFromGolgiToOthercompartment: YIL010W DSB mature transportFromGolgiToOthercompartment | YIL010W_DSB_mature [Golgi] → YIL010W_folding [nucleus] | several | - | - | -
r_1037_2_complex_formation | YLR043C_folding [Golgi membrane] + YIL010W_folding [nucleus] → r_1037_2_complex [cytoplasm] | several | - | - | -
YIL013C_Post_translation_PSTA_sec_BIP_NEFS_complex | 35 H2O [cytoplasm] + 35 ATP [cytoplasm] + YIL013C_translocate_3 [cytoplasm] → 35 H+ [cytoplasm] + 35 phosphate [cytoplasm] + 35 ADP [cytoplasm] + YIL013C [endoplasmic reticulum] | several | - | - | -
YIL013C_ERADL_sec_Sbh1p_Sss1p_Ssh1p_Cdc48p_Ubx2p_Ufd1p_Npl4p_complex: YIL013C_M9_Survaliancecplx formation of misfoled protein_Yos9p_Hrd1p_Hrd3p | 8 Ubiquitin_for_Transfer [cytoplasm] + YIL013C_M9_misf_G5 [endoplasmic reticulum] → 8 Ubiquitin [cytoplasm] + YIL013C_M9_misf_G6 [cytoplasm] | several | - | - | -
YIL013C_ERAD7A_sec_Dsk2p_Rad23p_Png1p_Uba1p_complex: YIL013C M9 ERAD sec Dsk2p Rad23p Png1p Uba1p complex | YIL013C_M9_misf_G6 [cytoplasm] → 8 N-acetyl-alpha-D-glucosamine 1-phosphate [cytoplasm] + 28 D-mannose [endoplasmic reticulum] + YIL013C_misfolding [cytoplasm] | several | - | - | -
YIL013C_COPII_ERGL_sec_Sec13p_Sec31p_Sec16p_Sed4p_Sec5p_Sec17p_complex: YIL013C_M8_COPII_common_ERGLA_Sec12p_Sar1p_Sec23p_Sec24p_Erv29p COPII formation | YIL013C_M8_COP_coated [endoplasmic reticulum] → YIL013C_M8_COP_coated [cytoplasm] | several | - | - | -
YIL013C_COPII_ERGL_sec_Ypt1p_Uso1p_bug1p_Bet3p_Bet5p_Trs20p_Trs23p_Trs31p_Trs33p_complex: YIL013C_M8_COPII_common_ERGLA_Ypt1p_Uso1p_bug1p_Bet3p_Bet5p_Trs20p_Trs23p_Trs31p_Trs33p COPII fusion | H2O [cytoplasm] + GTP [cytoplasm] + YIL013C_M8_COP_coated [cytoplasm] → H+ [cytoplasm] + phosphate [cytoplasm] + GDP [cytoplasm] + YIL013C_M8 [Golgi] | several | - | - | -
YIL013C_LDSV_sec_Arf1p_Sec3p_Sec5p_Sec6p_Sec8p_Sec10p_Sec15p_Exo70p_Exo84p_Sec4p_Chc1p_Clc1p_complex: YIL013C M8 GNG G4 mature LDSV Arf1p Sec3p Sec5p Sec6p Sec8p Sec10p Sec15p Exo70p Exo84p Sec4p Chc1p Clc1p | H2O [cytoplasm] + GTP [cytoplasm] + YIL013C_M8_GNG_G4_mature [Golgi] → H+ [cytoplasm] + phosphate [cytoplasm] + GDP [cytoplasm] + YIL013C_folding [cell envelope] | several | - | - | -
r_1146_1_fwd_complex_formation | YIL013C_folding [cell envelope] → r_1146_1_fwd_complex [cytoplasm] | several | - | - | -
r_1146_1_rvs_complex_formation | YIL013C_folding [cell envelope] → r_1146_1_rvs_complex [cytoplasm] | several | - | - | -
r_1147_1_fwd_complex_formation | YIL013C_folding [cell envelope] → r_1147_1_fwd_complex [cytoplasm] | several | - | - | -
r_1147_1_rvs_complex_formation | YIL013C_folding [cell envelope] → r_1147_1_rvs_complex [cytoplasm] | several | - | - | -
r_1148_1_fwd_complex_formation | YIL013C_folding [cell envelope] → r_1148_1_fwd_complex [cytoplasm] | several | - | - | -
r_1148_1_rvs_complex_formation | YIL013C_folding [cell envelope] → r_1148_1_rvs_complex [cytoplasm] | several | - | - | -
r_1161_1_fwd_complex_formation | YIL013C_folding [cell envelope] → r_1161_1_fwd_complex [cytoplasm] | several | - | - | -
r_1161_1_rvs_complex_formation | YIL013C_folding [cell envelope] → r_1161_1_rvs_complex [cytoplasm] | several | - | - | -
r_1162_1_fwd_complex_formation | YIL013C_folding [cell envelope] → r_1162_1_fwd_complex [cytoplasm] | several | - | - | -
r_1162_1_rvs_complex_formation | YIL013C_folding [cell envelope] → r_1162_1_rvs_complex [cytoplasm] | several | - | - | -
r_1225_1_fwd_complex_formation | YIL013C_folding [cell envelope] → r_1225_1_fwd_complex [cytoplasm] | several | - | - | -
r_1225_1_rvs_complex_formation | YIL013C_folding [cell envelope] → r_1225_1_rvs_complex [cytoplasm] | several | - | - | -
r_1278_1_fwd_complex_formation | YIL013C_folding [cell envelope] → r_1278_1_fwd_complex [cytoplasm] | several | - | - | -
r_1278_1_rvs_complex_formation | YIL013C_folding [cell envelope] → r_1278_1_rvs_complex [cytoplasm] | several | - | - | -
r_1760_1_fwd_complex_formation | YIL013C_folding [cell envelope] → r_1760_1_fwd_complex [cytoplasm] | several | - | - | -
r_1760_1_rvs_complex_formation | YIL013C_folding [cell envelope] → r_1760_1_rvs_complex [cytoplasm] | several | - | - | -
r_2107_1_fwd_complex_formation | YIL013C_folding [cell envelope] → r_2107_1_fwd_complex [cytoplasm] | several | - | - | -
r_2107_1_rvs_complex_formation | YIL013C_folding [cell envelope] → r_2107_1_rvs_complex [cytoplasm] | several | - | - | -
YIL023C_co_translation_TC_sec_SPC_complex: YIL023C Signal peptidase | H2O [cytoplasm] + YIL023C_translocate_3 [cytoplasm] → YIL023C [endoplasmic reticulum] + YIL023C_sp [endoplasmic reticulum] | several | - | - | -
YIL023C_export_sp_to_c: YIL023C_export sp to cytosol | YIL023C_sp [endoplasmic reticulum] → YIL023C_sp [cytoplasm] | several | - | - | -
YIL023C_ERADM_sec_Sbh1p_Sss1p_Ssh1p_Cdc48p_Ubx2p_Ufd1p_Npl4p_complex: YIL023C M9 ERADM sec Sbh1p Sss1p Ssh1p Cdc48p Ubx2p Ufd1p Npl4p complex | 8 Ubiquitin_for_Transfer [cytoplasm] + YIL023C_M9_misf_G5 [endoplasmic reticulum] → 8 Ubiquitin [cytoplasm] + YIL023C_M9_misf_G6 [cytoplasm] | several | - | - | -
YIL023C_ERAD7A_sec_Dsk2p_Rad23p_Png1p_Uba1p_complex: YIL023C M9 ERAD sec Dsk2p Rad23p Png1p Uba1p complex | YIL023C_M9_misf_G6 [cytoplasm] → 6 N-acetyl-alpha-D-glucosamine 1-phosphate [cytoplasm] + 21 D-mannose [endoplasmic reticulum] + YIL023C_misfolding [cytoplasm] | several | - | - | -
YIL023C_COPII_ERGL_sec_Sec13p_Sec31p_Sec16p_Sed4p_Sec5p_Sec17p_complex: YIL023C_M8_COPII_common_ERGLA_Sec12p_Sar1p_Sec23p_Sec24p_Erv29p COPII formation | YIL023C_M8_COP_coated [endoplasmic reticulum] → YIL023C_M8_COP_coated [cytoplasm] | several | - | - | -
YIL023C_COPII_ERGL_sec_Ypt1p_Uso1p_bug1p_Bet3p_Bet5p_Trs20p_Trs23p_Trs31p_Trs33p_complex: YIL023C_M8_COPII_common_ERGLA_Ypt1p_Uso1p_bug1p_Bet3p_Bet5p_Trs20p_Trs23p_Trs31p_Trs33p COPII fusion | H2O [cytoplasm] + GTP [cytoplasm] + YIL023C_M8_COP_coated [cytoplasm] → H+ [cytoplasm] + phosphate [cytoplasm] + GDP [cytoplasm] + YIL023C_M8 [Golgi] | several | - | - | -
YIL023C_GLER_COPI_formation_sec_Arf1p_Gea1p_Gea2p_Rer1p_Erd2p_Cop1p_Sec26p_Sec27p_Sec21p_Ret2p_Sec28p_Ret3p_complex: YIL023C M8 GNG G4 mature GLER COPI formation Arf1p Gea1p Gea2p Rer1p Erd2p Cop1p Sec26p Sec27p Sec21p Ret2p Sec28p Ret3p | 2 H2O [cytoplasm] + 2 GTP [cytoplasm] + YIL023C_M8_GNG_G4_mature [Golgi] → 2 H+ [cytoplasm] + 2 phosphate [cytoplasm] + 2 GDP [cytoplasm] + YIL023C_M8_GNG_G4_mature_COPI_G1 [cytoplasm] | several | - | - | -
YIL023C_GLER_COPI_uncoating_and_fission_sec_Rer1p_Ret2p_Cop1p_Sec27p_Sec21p_Bet1p_complex: YIL023C M8 GNG G4 mature GLER COPI uncoating and fission Rer1p Ret2p Cop1p Sec27p Sec21p Bet1p | YIL023C_M8_GNG_G4_mature_COPI_G1 [cytoplasm] → YIL023C_mature [endoplasmic reticulum] | several | - | - | -
YIL023C_GLER3_Final_demand: YIL023C_M8_GNG_G4_mature_GLER3_final demand | YIL023C_mature [endoplasmic reticulum] → YIL023C_folding [endoplasmic reticulum membrane] | several | - | - | -
r_4194_fwd_complex_formation | YIL023C_folding [endoplasmic reticulum membrane] → r_4194_fwd_complex [cytoplasm] | several | - | - | -
r_4194_rvs_complex_formation | YIL023C_folding [endoplasmic reticulum membrane] → r_4194_rvs_complex [cytoplasm] | several | - | - | -
YIL043C_co_translation_TC_sec_SPC_complex: YIL043C Signal peptidase | H2O [cytoplasm] + YIL043C_translocate_3 [cytoplasm] → YIL043C [endoplasmic reticulum] + YIL043C_sp [endoplasmic reticulum] | several | - | - | -
YIL043C_export_sp_to_c: YIL043C_export sp to cytosol | YIL043C_sp [endoplasmic reticulum] → YIL043C_sp [cytoplasm] | several | - | - | -
YIL043C_ERADM_sec_Sbh1p_Sss1p_Ssh1p_Cdc48p_Ubx2p_Ufd1p_Npl4p_complex | 8 Ubiquitin_for_Transfer [cytoplasm] + YIL043C_misf_G5 [endoplasmic reticulum] → 8 Ubiquitin [cytoplasm] + YIL043C_misf_G6 [cytoplasm] | several | - | - | -
YIL043C_COPII_ERGL_sec_Sec13p_Sec31p_Sec16p_Sed4p_Sec5p_Sec17p_complex: YIL043C_COPII_common_ERGLA_Sec12p_Sar1p_Sec23p_Sec24p_Erv29p COPII formation | YIL043C_COP_coated [endoplasmic reticulum] → YIL043C_COP_coated [cytoplasm] | several | - | - | -
YIL043C_COPII_ERGL_sec_Ypt1p_Uso1p_bug1p_Bet3p_Bet5p_Trs20p_Trs23p_Trs31p_Trs33p_complex: YIL043C_COPII_common_ERGLA_Ypt1p_Uso1p_bug1p_Bet3p_Bet5p_Trs20p_Trs23p_Trs31p_Trs33p COPII fusion | H2O [cytoplasm] + GTP [cytoplasm] + YIL043C_COP_coated [cytoplasm] → H+ [cytoplasm] + phosphate [cytoplasm] + GDP [cytoplasm] + YIL043C [Golgi] | several | - | - | -
YIL043C_GLER_COPI_formation_sec_Arf1p_Gea1p_Gea2p_Rer1p_Erd2p_Cop1p_Sec26p_Sec27p_Sec21p_Ret2p_Sec28p_Ret3p_complex: YIL043C mature GLER COPI formation Arf1p Gea1p Gea2p Rer1p Erd2p Cop1p Sec26p Sec27p Sec21p Ret2p Sec28p Ret3p | 2 H2O [cytoplasm] + 2 GTP [cytoplasm] + YIL043C_mature [Golgi] → 2 H+ [cytoplasm] + 2 phosphate [cytoplasm] + 2 GDP [cytoplasm] + YIL043C_mature_COPI_G1 [cytoplasm] | several | - | - | -
YIL043C_GLER_COPI_uncoating_and_fission_sec_Rer1p_Ret2p_Cop1p_Sec27p_Sec21p_Bet1p_complex: YIL043C mature GLER COPI uncoating and fission Rer1p Ret2p Cop1p Sec27p Sec21p Bet1p | YIL043C_mature_COPI_G1 [cytoplasm] → YIL043C_mature [endoplasmic reticulum] | several | - | - | -
YIL043C_GLER3_Final_demand: YIL043C_mature_GLER3_final demand | YIL043C_mature [endoplasmic reticulum] → YIL043C_folding [endoplasmic reticulum membrane] | several | - | - | -
r_4196_1_fwd_complex_formation | YIL043C_folding [endoplasmic reticulum membrane] → r_4196_1_fwd_complex [cytoplasm] | several | - | - | -
r_4196_1_rvs_complex_formation | YIL043C_folding [endoplasmic reticulum membrane] → r_4196_1_rvs_complex [cytoplasm] | several | - | - | -
r_4197_1_fwd_complex_formation | YIL043C_folding [endoplasmic reticulum membrane] → r_4197_1_fwd_complex [cytoplasm] | several | - | - | -
r_4197_1_rvs_complex_formation | YIL043C_folding [endoplasmic reticulum membrane] → r_4197_1_rvs_complex [cytoplasm] | several | - | - | -
YIL048W_Post_translation_PSTA_sec_BIP_NEFS_complex | 29 H2O [cytoplasm] + 29 ATP [cytoplasm] + YIL048W_translocate_3 [cytoplasm] → 29 H+ [cytoplasm] + 29 phosphate [cytoplasm] + 29 ADP [cytoplasm] + YIL048W [endoplasmic reticulum] | several | - | - | -
YIL048W_ERADM_sec_Sbh1p_Sss1p_Ssh1p_Cdc48p_Ubx2p_Ufd1p_Npl4p_complex | 8 Ubiquitin_for_Transfer [cytoplasm] + YIL048W_misf_G5 [endoplasmic reticulum] → 8 Ubiquitin [cytoplasm] + YIL048W_misf_G6 [cytoplasm] | several | - | - | -
YIL048W_COPII_ERGL_sec_Sec13p_Sec31p_Sec16p_Sed4p_Sec5p_Sec17p_complex: YIL048W_COPII_common_ERGLA_Sec12p_Sar1p_Sec23p_Sec24p_Erv29p COPII formation | YIL048W_COP_coated [endoplasmic reticulum] → YIL048W_COP_coated [cytoplasm] | several | - | - | -
YIL048W_COPII_ERGL_sec_Ypt1p_Uso1p_bug1p_Bet3p_Bet5p_Trs20p_Trs23p_Trs31p_Trs33p_complex: YIL048W_COPII_common_ERGLA_Ypt1p_Uso1p_bug1p_Bet3p_Bet5p_Trs20p_Trs23p_Trs31p_Trs33p COPII fusion | H2O [cytoplasm] + GTP [cytoplasm] + YIL048W_COP_coated [cytoplasm] → H+ [cytoplasm] + phosphate [cytoplasm] + GDP [cytoplasm] + YIL048W [Golgi] | several | - | - | -
YIL048W_GLER_COPI_formation_sec_Arf1p_Gea1p_Gea2p_Rer1p_Erd2p_Cop1p_Sec26p_Sec27p_Sec21p_Ret2p_Sec28p_Ret3p_complex: YIL048W mature GLER COPI formation Arf1p Gea1p Gea2p Rer1p Erd2p Cop1p Sec26p Sec27p Sec21p Ret2p Sec28p Ret3p | 2 H2O [cytoplasm] + 2 GTP [cytoplasm] + YIL048W_mature [Golgi] → 2 H+ [cytoplasm] + 2 phosphate [cytoplasm] + 2 GDP [cytoplasm] + YIL048W_mature_COPI_G1 [cytoplasm] | several | - | - | -
YIL048W_GLER_COPI_uncoating_and_fission_sec_Rer1p_Ret2p_Cop1p_Sec27p_Sec21p_Bet1p_complex: YIL048W mature GLER COPI uncoating and fission Rer1p Ret2p Cop1p Sec27p Sec21p Bet1p | YIL048W_mature_COPI_G1 [cytoplasm] → YIL048W_mature [endoplasmic reticulum] | several | - | - | -
YIL048W_GLER3_Final_demand: YIL048W_mature_GLER3_final demand | YIL048W_mature [endoplasmic reticulum] → YIL048W_folding [endoplasmic reticulum membrane] | several | - | - | -
r_3813_1_fwd_complex_formation | YIL048W_folding [endoplasmic reticulum membrane] → r_3813_1_fwd_complex [cytoplasm] | several | - | - | -
r_3813_1_rvs_complex_formation | YIL048W_folding [endoplasmic reticulum membrane] → r_3813_1_rvs_complex [cytoplasm] | several | - | - | -
r_3814_1_fwd_complex_formation | YIL048W_folding [endoplasmic reticulum membrane] → r_3814_1_fwd_complex [cytoplasm] | several | - | - | -
r_3814_1_rvs_complex_formation | YIL048W_folding [endoplasmic reticulum membrane] → r_3814_1_rvs_complex [cytoplasm] | several | - | - | -
r_3815_1_fwd_complex_formation | YIL048W_folding [endoplasmic reticulum membrane] → r_3815_1_fwd_complex [cytoplasm] | several | - | - | -
r_3815_1_rvs_complex_formation | YIL048W_folding [endoplasmic reticulum membrane] → r_3815_1_rvs_complex [cytoplasm] | several | - | - | -
r_3816_1_fwd_complex_formation | YIL048W_folding [endoplasmic reticulum membrane] → r_3816_1_fwd_complex [cytoplasm] | several | - | - | -
r_3816_1_rvs_complex_formation | YIL048W_folding [endoplasmic reticulum membrane] → r_3816_1_rvs_complex [cytoplasm] | several | - | - | -
r_3817_1_fwd_complex_formation | YIL048W_folding [endoplasmic reticulum membrane] → r_3817_1_fwd_complex [cytoplasm] | several | - | - | -
r_3817_1_rvs_complex_formation | YIL048W_folding [endoplasmic reticulum membrane] → r_3817_1_rvs_complex [cytoplasm] | several | - | - | -
r_3818_1_fwd_complex_formation | YIL048W_folding [endoplasmic reticulum membrane] → r_3818_1_fwd_complex [cytoplasm] | several | - | - | -
r_3818_1_rvs_complex_formation | YIL048W_folding [endoplasmic reticulum membrane] → r_3818_1_rvs_complex [cytoplasm] | several | - | - | -
r_3819_1_fwd_complex_formation | YIL048W_folding [endoplasmic reticulum membrane] → r_3819_1_fwd_complex [cytoplasm] | several | - | - | -
r_3819_1_rvs_complex_formation | YIL048W_folding [endoplasmic reticulum membrane] → r_3819_1_rvs_complex [cytoplasm] | several | - | - | -
r_3820_1_fwd_complex_formation | YIL048W_folding [endoplasmic reticulum membrane] → r_3820_1_fwd_complex [cytoplasm] | several | - | - | -
r_3820_1_rvs_complex_formation | YIL048W_folding [endoplasmic reticulum membrane] → r_3820_1_rvs_complex [cytoplasm] | several | - | - | -
r_3893_fwd_complex_formation | YIL048W_folding [endoplasmic reticulum membrane] → r_3893_fwd_complex [cytoplasm] | several | - | - | -
r_3893_rvs_complex_formation | YIL048W_folding [endoplasmic reticulum membrane] → r_3893_rvs_complex [cytoplasm] | several | - | - | -
r_3894_fwd_complex_formation | YIL048W_folding [endoplasmic reticulum membrane] → r_3894_fwd_complex [cytoplasm] | several | - | - | -
r_3894_rvs_complex_formation | YIL048W_folding [endoplasmic reticulum membrane] → r_3894_rvs_complex [cytoplasm] | several | - | - | -
r_3895_fwd_complex_formation | YIL048W_folding [endoplasmic reticulum membrane] → r_3895_fwd_complex [cytoplasm] | several | - | - | -
r_3895_rvs_complex_formation | YIL048W_folding [endoplasmic reticulum membrane] → r_3895_rvs_complex [cytoplasm] | several | - | - | -
r_3896_fwd_complex_formation | YIL048W_folding [endoplasmic reticulum membrane] → r_3896_fwd_complex [cytoplasm] | several | - | - | -
r_3896_rvs_complex_formation | YIL048W_folding [endoplasmic reticulum membrane] → r_3896_rvs_complex [cytoplasm] | several | - | - | -
r_3897_fwd_complex_formation | YIL048W_folding [endoplasmic reticulum membrane] → r_3897_fwd_complex [cytoplasm] | several | - | - | -
r_3897_rvs_complex_formation | YIL048W_folding [endoplasmic reticulum membrane] → r_3897_rvs_complex [cytoplasm] | several | - | - | -
r_3898_fwd_complex_formation | YIL048W_folding [endoplasmic reticulum membrane] → r_3898_fwd_complex [cytoplasm] | several | - | - | -
r_3898_rvs_complex_formation | YIL048W_folding [endoplasmic reticulum membrane] → r_3898_rvs_complex [cytoplasm] | several | - | - | -
r_3899_fwd_complex_formation | YIL048W_folding [endoplasmic reticulum membrane] → r_3899_fwd_complex [cytoplasm] | several | - | - | -
r_3899_rvs_complex_formation | YIL048W_folding [endoplasmic reticulum membrane] → r_3899_rvs_complex [cytoplasm] | several | - | - | -
r_3900_fwd_complex_formation | YIL048W_folding [endoplasmic reticulum membrane] → r_3900_fwd_complex [cytoplasm] | several | - | - | -
r_3900_rvs_complex_formation | YIL048W_folding [endoplasmic reticulum membrane] → r_3900_rvs_complex [cytoplasm] | several | - | - | -
YIL066C_Post_translation_PSTA_sec_BIP_NEFS_complex | 22 H2O [cytoplasm] + 22 ATP [cytoplasm] + YIL066C_translocate_3 [cytoplasm] → 22 H+ [cytoplasm] + 22 phosphate [cytoplasm] + 22 ADP [cytoplasm] + YIL066C [endoplasmic reticulum] | several | - | - | -
YIL066C_ERADL_sec_Sbh1p_Sss1p_Ssh1p_Cdc48p_Ubx2p_Ufd1p_Npl4p_complex: YIL066C_DSB_Survaliancecplx formation of misfoled protein_Yos9p_Hrd1p_Hrd3p | 8 Ubiquitin_for_Transfer [cytoplasm] + YIL066C_DSB_misf_G5 [endoplasmic reticulum] → 8 Ubiquitin [cytoplasm] + YIL066C_DSB_misf_G6 [cytoplasm] | several | - | - | -
YIL066C_COPII_ERGL_sec_Sec13p_Sec31p_Sec16p_Sed4p_Sec5p_Sec17p_complex: YIL066C_DSB_COPII_common_ERGLA_Sec12p_Sar1p_Sec23p_Sec24p_Erv29p COPII formation | YIL066C_DSB_COP_coated [endoplasmic reticulum] → YIL066C_DSB_COP_coated [cytoplasm] | several | - | - | -
YIL066C_COPII_ERGL_sec_Ypt1p_Uso1p_bug1p_Bet3p_Bet5p_Trs20p_Trs23p_Trs31p_Trs33p_complex: YIL066C_DSB_COPII_common_ERGLA_Ypt1p_Uso1p_bug1p_Bet3p_Bet5p_Trs20p_Trs23p_Trs31p_Trs33p COPII fusion | H2O [cytoplasm] + GTP [cytoplasm] + YIL066C_DSB_COP_coated [cytoplasm] → H+ [cytoplasm] + phosphate [cytoplasm] + GDP [cytoplasm] + YIL066C_DSB [Golgi] | several | - | - | -
YIL066C_transportFromGolgiToOthercompartment: YIL066C DSB mature transportFromGolgiToOthercompartment | YIL066C_DSB_mature [Golgi] → YIL066C_folding [cytoplasm] | several | - | - | -
YIL094C_importing_m: Importing YIL094C into m | YIL094C_peptide [cytoplasm] → YIL094C_peptide [mitochondrion] | several | - | - | -
YIL094C_subunit_export_m: export YIL094C subunit from m | YIL094C_subunit [mitochondrion] → YIL094C_subunit [cytoplasm] | several | - | - | -
YIL099W_co_translation_TC_sec_SPC_complex: YIL099W Signal peptidase | H2O [cytoplasm] + YIL099W_translocate_3 [cytoplasm] → YIL099W [endoplasmic reticulum] + YIL099W_sp [endoplasmic reticulum] | several | - | - | -
YIL099W_export_sp_to_c: YIL099W_export sp to cytosol | YIL099W_sp [endoplasmic reticulum] → YIL099W_sp [cytoplasm] | several | - | - | -
YIL099W_ERADL_sec_Sbh1p_Sss1p_Ssh1p_Cdc48p_Ubx2p_Ufd1p_Npl4p_complex: YIL099W_Survaliancecplx formation of misfoled protein_Yos9p_Hrd1p_Hrd3p | 8 Ubiquitin_for_Transfer [cytoplasm] + YIL099W_misf_G5 [endoplasmic reticulum] → 8 Ubiquitin [cytoplasm] + YIL099W_misf_G6 [cytoplasm] | several | - | - | -
YIL099W_COPII_ERGL_sec_Sec13p_Sec31p_Sec16p_Sed4p_Sec5p_Sec17p_complex: YIL099W_COPII_common_ERGLA_Sec12p_Sar1p_Sec23p_Sec24p_Erv29p COPII formation | YIL099W_COP_coated [endoplasmic reticulum] → YIL099W_COP_coated [cytoplasm] | several | - | - | -
YIL099W_COPII_ERGL_sec_Ypt1p_Uso1p_bug1p_Bet3p_Bet5p_Trs20p_Trs23p_Trs31p_Trs33p_complex: YIL099W_COPII_common_ERGLA_Ypt1p_Uso1p_bug1p_Bet3p_Bet5p_Trs20p_Trs23p_Trs31p_Trs33p COPII fusion | H2O [cytoplasm] + GTP [cytoplasm] + YIL099W_COP_coated [cytoplasm] → H+ [cytoplasm] + phosphate [cytoplasm] + GDP [cytoplasm] + YIL099W [Golgi] | several | - | - | -
YIL099W_CPYI_sec_Gga1p_Gga2p_Arf1p_Apl4p_Apl2p_Apm1p_Aps1p_Chc1p_Clc1p_Pep12p_Vps45p_Vps5p_Swa2p_complex: YIL099W mature CPYI Gga1p Gga2p Arf1p Apl4p Apl2p Apm1p Aps1p Chc1p Clc1p Pep12p Vps45p Vps5p Swa2p | 4 H2O [cytoplasm] + 4 GTP [cytoplasm] + YIL099W_mature [Golgi] → 4 H+ [cytoplasm] + 4 phosphate [cytoplasm] + 4 GDP [cytoplasm] + YIL099W_mature_CPY_G1 [vacuole] | several | - | - | -
YIL099W_CPYII_sec_Vps4p_Vps27p_Apl6p_Aps3p_Apm3p_Apl5p_Vam3p_complex: YIL099W mature CPYII Vps4p Vps27p Apl6p Aps3p Apm3p Apl5p Vam3p | H2O [cytoplasm] + ATP [cytoplasm] + YIL099W_mature_CPY_G1 [vacuole] → H+ [cytoplasm] + phosphate [cytoplasm] + ADP [cytoplasm] + YIL099W_folding [vacuole] | several | - | - | -
r_0464_complex_formation | YIL099W_folding [vacuole] → r_0464_complex [cytoplasm] | several | - | - | -
YIL111W_importing_m: Importing YIL111W into m | YIL111W_peptide [cytoplasm] → YIL111W_peptide [mitochondrion] | several | - | - | -
YIL111W_subunit_export_m: export YIL111W subunit from m | YIL111W_subunit [mitochondrion] → YIL111W_subunit [cytoplasm] | several | - | - | -
YIL124W_Post_translation_PSTA_sec_BIP_NEFS_complex | 7 H2O [cytoplasm] + 7 ATP [cytoplasm] + YIL124W_translocate_3 [cytoplasm] → 7 H+ [cytoplasm] + 7 phosphate [cytoplasm] + 7 ADP [cytoplasm] + YIL124W [endoplasmic reticulum] | several | - | - | -
YIL124W_ERADL_sec_Sbh1p_Sss1p_Ssh1p_Cdc48p_Ubx2p_Ufd1p_Npl4p_complex: YIL124W_Survaliancecplx formation of misfoled protein_Yos9p_Hrd1p_Hrd3p | 8 Ubiquitin_for_Transfer [cytoplasm] + YIL124W_misf_G5 [endoplasmic reticulum] → 8 Ubiquitin [cytoplasm] + YIL124W_misf_G6 [cytoplasm] | several | - | - | -
YIL124W_COPII_ERGL_sec_Sec13p_Sec31p_Sec16p_Sed4p_Sec5p_Sec17p_complex: YIL124W_COPII_common_ERGLA_Sec12p_Sar1p_Sec23p_Sec24p_Erv29p COPII formation | YIL124W_COP_coated [endoplasmic reticulum] → YIL124W_COP_coated [cytoplasm] | several | - | - | -
YIL124W_COPII_ERGL_sec_Ypt1p_Uso1p_bug1p_Bet3p_Bet5p_Trs20p_Trs23p_Trs31p_Trs33p_complex: YIL124W_COPII_common_ERGLA_Ypt1p_Uso1p_bug1p_Bet3p_Bet5p_Trs20p_Trs23p_Trs31p_Trs33p COPII fusion | H2O [cytoplasm] + GTP [cytoplasm] + YIL124W_COP_coated [cytoplasm] → H+ [cytoplasm] + phosphate [cytoplasm] + GDP [cytoplasm] + YIL124W [Golgi] | several | - | - | -
YIL124W_GLER_COPI_formation_sec_Arf1p_Gea1p_Gea2p_Rer1p_Erd2p_Cop1p_Sec26p_Sec27p_Sec21p_Ret2p_Sec28p_Ret3p_complex: YIL124W mature GLER COPI formation Arf1p Gea1p Gea2p Rer1p Erd2p Cop1p Sec26p Sec27p Sec21p Ret2p Sec28p Ret3p | 2 H2O [cytoplasm] + 2 GTP [cytoplasm] + YIL124W_mature [Golgi] → 2 H+ [cytoplasm] + 2 phosphate [cytoplasm] + 2 GDP [cytoplasm] + YIL124W_mature_COPI_G1 [cytoplasm] | several | - | - | -
YIL124W_GLER_COPI_uncoating_and_fission_sec_Rer1p_Ret2p_Cop1p_Sec27p_Sec21p_Bet1p_complex: YIL124W mature GLER COPI uncoating and fission Rer1p Ret2p Cop1p Sec27p Sec21p Bet1p | YIL124W_mature_COPI_G1 [cytoplasm] → YIL124W_mature [endoplasmic reticulum] | several | - | - | -
YIL125W_importing_m: Importing YIL125W into m | YIL125W_peptide [cytoplasm] → YIL125W_peptide [mitochondrion] | several | - | - | -
YIL125W_subunit_export_m: export YIL125W subunit from m | YIL125W_subunit [mitochondrion] → YIL125W_subunit [cytoplasm] | several | - | - | -
YIL134W_importing_m: Importing YIL134W into m | YIL134W_peptide [cytoplasm] → YIL134W_peptide [mitochondrion] | several | - | - | -
YIL134W_subunit_export_m: export YIL134W subunit from m | YIL134W_subunit [mitochondrion] → YIL134W_subunit [cytoplasm] | several | - | - | -
YIL155C_importing_m: Importing YIL155C into m | YIL155C_peptide [cytoplasm] → YIL155C_peptide [mitochondrion] | several | - | - | -
YIL155C_subunit_export_m: export YIL155C subunit from m | YIL155C_subunit [mitochondrion] → YIL155C_subunit [cytoplasm] | several | - | - | -
YIL160C_importing_m: Importing YIL160C into m | YIL160C_peptide [cytoplasm] → YIL160C_peptide [mitochondrion] | several | - | - | -
YIL160C_subunit_export_m: export YIL160C subunit from m | YIL160C_subunit [mitochondrion] → YIL160C_subunit [cytoplasm] | several | - | - | -
YIL162W_co_translation_TC_sec_SPC_complex: YIL162W Signal peptidase | H2O [cytoplasm] + YIL162W_translocate_3 [cytoplasm] → YIL162W [endoplasmic reticulum] + YIL162W_sp [endoplasmic reticulum] | several | - | - | -
YIL162W_export_sp_to_c: YIL162W_export sp to cytosol | YIL162W_sp [endoplasmic reticulum] → YIL162W_sp [cytoplasm] | several | - | - | -
YIL162W_ERADL_sec_Sbh1p_Sss1p_Ssh1p_Cdc48p_Ubx2p_Ufd1p_Npl4p_complex: YIL162W_M9_Survaliancecplx formation of misfoled protein_Yos9p_Hrd1p_Hrd3p | 8 Ubiquitin_for_Transfer [cytoplasm] + YIL162W_M9_misf_G5 [endoplasmic reticulum] → 8 Ubiquitin [cytoplasm] + YIL162W_M9_misf_G6 [cytoplasm] | several | - | - | -
YIL162W_ERAD7A_sec_Dsk2p_Rad23p_Png1p_Uba1p_complex: YIL162W M9 ERAD sec Dsk2p Rad23p Png1p Uba1p complex | YIL162W_M9_misf_G6 [cytoplasm] → 26 N-acetyl-alpha-D-glucosamine 1-phosphate [cytoplasm] + 91 D-mannose [endoplasmic reticulum] + YIL162W_misfolding [cytoplasm] | several | - | - | -
YIL162W_COPII_ERGL_sec_Sec13p_Sec31p_Sec16p_Sed4p_Sec5p_Sec17p_complex: YIL162W_M8_COPII_common_ERGLA_Sec12p_Sar1p_Sec23p_Sec24p_Erv29p COPII formation | YIL162W_M8_COP_coated [endoplasmic reticulum] → YIL162W_M8_COP_coated [cytoplasm] | several | - | - | -
YIL162W_COPII_ERGL_sec_Ypt1p_Uso1p_bug1p_Bet3p_Bet5p_Trs20p_Trs23p_Trs31p_Trs33p_complex: YIL162W_M8_COPII_common_ERGLA_Ypt1p_Uso1p_bug1p_Bet3p_Bet5p_Trs20p_Trs23p_Trs31p_Trs33p COPII fusion | H2O [cytoplasm] + GTP [cytoplasm] + YIL162W_M8_COP_coated [cytoplasm] → H+ [cytoplasm] + phosphate [cytoplasm] + GDP [cytoplasm] + YIL162W_M8 [Golgi] | several | - | - | -
YIL162W_HDSVI_sec_Arf1p_Pep12p_Swa2p_Chc1p_Clc1p_Apl4p_Apl2p_Apm1p_Aps1p_complex: YIL162W M8 GNG G4 mature HDSVI Arf1p Pep12p Swa2p Chc1p Clc1p Apl4p Apl2p Apm1p Aps1p | H2O [cytoplasm] + GTP [cytoplasm] + YIL162W_M8_GNG_G4_mature [Golgi] → H+ [cytoplasm] + phosphate [cytoplasm] + GDP [cytoplasm] + YIL162W_M8_GNG_G4_mature [cell envelope] | several | - | - | -
YIL162W_HDSVII_sec_Vps1p_Chc1p_Clc1p_complex: YIL162W M8 GNG G4 mature HDSVII Vps1p Chc1p Clc1p | H2O [cytoplasm] + GTP [cytoplasm] + YIL162W_M8_GNG_G4_mature [cell envelope] → H+ [cytoplasm] + phosphate [cytoplasm] + GDP [cytoplasm] + YIL162W_folding [extracellular] | several | - | - | -
r_1024_complex_formation | 8 YIL162W_folding [extracellular] → r_1024_complex [cytoplasm] | several | - | - | -
YIR028W_Post_translation_PSTA_sec_BIP_NEFS_complex | 16 H2O [cytoplasm] + 16 ATP [cytoplasm] + YIR028W_translocate_3 [cytoplasm] → 16 H+ [cytoplasm] + 16 phosphate [cytoplasm] + 16 ADP [cytoplasm] + YIR028W [endoplasmic reticulum] | several | - | - | -
YIR028W_ERADL_sec_Sbh1p_Sss1p_Ssh1p_Cdc48p_Ubx2p_Ufd1p_Npl4p_complex: YIR028W_Survaliancecplx formation of misfoled protein_Yos9p_Hrd1p_Hrd3p | 8 Ubiquitin_for_Transfer [cytoplasm] + YIR028W_misf_G5 [endoplasmic reticulum] → 8 Ubiquitin [cytoplasm] + YIR028W_misf_G6 [cytoplasm] | several | - | - | -
YIR028W_COPII_ERGL_sec_Sec13p_Sec31p_Sec16p_Sed4p_Sec5p_Sec17p_complex: YIR028W_COPII_common_ERGLA_Sec12p_Sar1p_Sec23p_Sec24p_Erv29p COPII formation | YIR028W_COP_coated [endoplasmic reticulum] → YIR028W_COP_coated [cytoplasm] | several | - | - | -
YIR028W_COPII_ERGL_sec_Ypt1p_Uso1p_bug1p_Bet3p_Bet5p_Trs20p_Trs23p_Trs31p_Trs33p_complex: YIR028W_COPII_common_ERGLA_Ypt1p_Uso1p_bug1p_Bet3p_Bet5p_Trs20p_Trs23p_Trs31p_Trs33p COPII fusion | H2O [cytoplasm] + GTP [cytoplasm] + YIR028W_COP_coated [cytoplasm] → H+ [cytoplasm] + phosphate [cytoplasm] + GDP [cytoplasm] + YIR028W [Golgi] | several | - | - | -
YIR028W_LDSV_sec_Arf1p_Sec3p_Sec5p_Sec6p_Sec8p_Sec10p_Sec15p_Exo70p_Exo84p_Sec4p_Chc1p_Clc1p_complex: YIR028W mature LDSV Arf1p Sec3p Sec5p Sec6p Sec8p Sec10p Sec15p Exo70p Exo84p Sec4p Chc1p Clc1p | H2O [cytoplasm] + GTP [cytoplasm] + YIR028W_mature [Golgi] → H+ [cytoplasm] + phosphate [cytoplasm] + GDP [cytoplasm] + YIR028W_folding [cell envelope] | several | - | - | -
r_1114_complex_formation | YIR028W_folding [cell envelope] → r_1114_complex [cytoplasm] | several | - | - | -
YIR037W_Post_translation_PSTA_sec_BIP_NEFS_complex | 4 H2O [cytoplasm] + 4 ATP [cytoplasm] + YIR037W_translocate_3 [cytoplasm] → 4 H+ [cytoplasm] + 4 phosphate [cytoplasm] + 4 ADP [cytoplasm] + YIR037W [endoplasmic reticulum] | several | - | - | -
YIR037W_ERADL_sec_Sbh1p_Sss1p_Ssh1p_Cdc48p_Ubx2p_Ufd1p_Npl4p_complex: YIR037W_DSB_Survaliancecplx formation of misfoled protein_Yos9p_Hrd1p_Hrd3p | 8 Ubiquitin_for_Transfer [cytoplasm] + YIR037W_DSB_misf_G5 [endoplasmic reticulum] → 8 Ubiquitin [cytoplasm] + YIR037W_DSB_misf_G6 [cytoplasm] | several | - | - | -
YIR037W_COPII_ERGL_sec_Sec13p_Sec31p_Sec16p_Sed4p_Sec5p_Sec17p_complex: YIR037W_DSB_COPII_common_ERGLA_Sec12p_Sar1p_Sec23p_Sec24p_Erv29p COPII formation | YIR037W_DSB_COP_coated [endoplasmic reticulum] → YIR037W_DSB_COP_coated [cytoplasm] | several | - | - | -